Inorganic Ion Transport and Metabolism in Granulicella tundricola MP5ACTX9
Subsystem of KBase model GCF_000178975.2, a genome-scale metabolic model of Granulicella tundricola MP5ACTX9. It holds 6 reactions and 22 genes.
The model file names no subsystems; reactions are grouped by the subsystem or pathway that their identifiers have in BiGG, VMH, KEGG or MetaCyc, so a group may be only a fragment of its pathway.

reaction | equation | compartment | EC | gene rule | PMID
nitrite transport in via proton symport, reversible | H+ [extracellular space] + Nitrite [extracellular space] ⇌ H+ [cytosol] + Nitrite [cytosol] | several | - | ACIX9_RS03750 and ACIX9_RS00610 and ACIX9_RS20595 | -
Cadmium-translocating P-type ATPase | H2O [cytosol] + ATP [cytosol] + Cd2+ [cytosol] → ADP [cytosol] + Phosphate [cytosol] + H+ [cytosol] + Cd2+ [extracellular space] | several | 3.6.3.3, 3.6.3.46, 3.A.3.-.- | ACIX9_RS21895 and ACIX9_RS24295 and ACIX9_RS03250 and ACIX9_RS09860 and ACIX9_RS12580 and ACIX9_RS10295 | -
phosphate-transporting ATPase | H2O [cytosol] + ATP [cytosol] + Phosphate [extracellular space] ⇌ ADP [cytosol] + 2 Phosphate [cytosol] + H+ [cytosol] | several | 3.6.3.27, 3.A.1.7.-, 7.3.2.1 | ACIX9_RS08540 and ACIX9_RS08530 and ACIX9_RS02545 and ACIX9_RS02560 and ACIX9_RS02530 and ACIX9_RS08535 and ACIX9_RS02570 and ACIX9_RS02535 and ACIX9_RS02520 and ACIX9_RS08545 | -
K(+)-importing ATPase | H2O [cytosol] + ATP [cytosol] + K+ [extracellular space] → ADP [cytosol] + Phosphate [cytosol] + H+ [cytosol] + K+ [cytosol] | several | 3.6.3.10, 3.6.3.12, 7.2.2.d | ACIX9_RS12160 or ACIX9_RS12165 or ACIX9_RS12155 | -
ATP phosphohydrolase (ferric-ion-transporting) | H2O [cytosol] + ATP [cytosol] + fe3 [extracellular space] → ADP [cytosol] + Phosphate [cytosol] + H+ [cytosol] + fe3 [cytosol] | several | 3.6.3.30, 7.2.2.e | - | -
Mercury (Hg+2) ABC transporter | H2O [cytosol] + ATP [cytosol] + Hg2+ [cytosol] → ADP [cytosol] + Phosphate [cytosol] + H+ [cytosol] + Hg2+ [extracellular space] | several | - | ACIX9_RS21895 and ACIX9_RS24295 and ACIX9_RS03250 and ACIX9_RS09860 and ACIX9_RS12580 and ACIX9_RS10295 | -